Polyketide sugar unit biosynthesis - Candidatus Endolissoclinum faulkneri L5
KEGG pathway efk00523
Organism: Candidatus Endolissoclinum faulkneri L5 (Prokaryotes > Bacteria > Alphaproteobacteria > Endolissoclinum)
Projected from a reference pathway through KEGG orthologs, so not all of it need apply to this organism.
Class: Metabolism > Metabolism of terpenoids and polyketides

dTDP-L-Rha biosynthesis, Glc-1P => dTDP-L-Rha (module M00793, complete in this genome)
1. D-Glucose 1-phosphate => dTDP-glucose. dTTP + D-Glucose 1-phosphate <=> Diphosphate + dTDP-glucose (R02328, EC 2.7.7.24). Catalysed by glucose-1-phosphate thymidylyltransferase: rfbA (P856_495).
2. dTDP-glucose => dTDP-4-oxo-6-deoxy-D-glucose. dTDP-glucose <=> dTDP-4-oxo-6-deoxy-D-glucose + H2O (R06513, EC 4.2.1.46). Catalysed by dTDP-glucose 4,6-dehydratase: rfbB (P856_493).
3. dTDP-4-oxo-6-deoxy-D-glucose <=> dTDP-4-dehydro-beta-L-rhamnose (R06514, EC 5.1.3.13). Catalysed by dTDP-4-dehydrorhamnose 3,5-epimerase: rfbC (P856_577).
4. dTDP-4-dehydro-beta-L-rhamnose => dTDP-L-rhamnose. dTDP-L-rhamnose + NADP+ <=> dTDP-4-dehydro-beta-L-rhamnose + NADPH + H+ (R02777, EC 1.1.1.133). Catalysed by dTDP-4-dehydrorhamnose reductase: rfbD (P856_494).

Modules complete in this genome
dTDP-L-Rha biosynthesis, Glc-1P => dTDP-L-Rha (M00793)
